Pentose and glucuronate interconversions in Paenibacillus lactis
Subsystem of 228574.0 (lanl/friendlyNets), a genome-scale metabolic model of Paenibacillus lactis. It holds 21 reactions and 21 genes.
The model file names no subsystems; reactions are grouped by the subsystem or pathway that their identifiers have in BiGG, VMH, KEGG or MetaCyc, so a group may be only a fragment of its pathway.

1. ATP:D-ribulose 5-phosphotransferase, EC 2.7.1.16, 2.7.1.47
   D-Ribulose + ATP -> ADP + H+ + D-Ribulose5-phosphate  (cytosol)
   Genes: SJW72_RS11325 [WP_007130250.1] or SJW72_RS20545 [WP_210095606.1]

2. 5-Dehydro-4-deoxy-D-glucuronate ketol-isomerase, EC 5.3.1.17
   5-Dehydro-4-deoxy-D-glucuronate <-> 2,5-Diketo-3-deoxy-D-gluconate  (cytosol)
   Genes: kduI [WP_210095602.1]

3. 2-Dehydro-3-deoxy-D-gluconate:NAD+ 5-oxidoreductase, EC 1.1.1.125, 1.1.1.127
   2-keto-3-deoxygluconate + NAD <-> NADH + H+ + 2,5-Diketo-3-deoxy-D-gluconate  (cytosol)
   Genes: kduD [WP_028405022.1]

4. D-xylose aldose-ketose-isomerase, EC 5.3.1.5
   Xylose <-> D-Lyxulose  (cytosol)
   Genes: xylA [WP_007131701.1]

5. ATP:D-xylulose 5-phosphotransferase, EC 2.7.1.17
   D-Lyxulose + ATP -> D-Xylulose5-phosphate + ADP + H+  (cytosol)
   Genes: xylB [WP_144878977.1]

6. L-ribulose-5-phosphate 4-epimerase, EC 5.1.3.4
   L-ribulose-5-phosphate <-> D-Xylulose5-phosphate  (cytosol)
   Genes: araD [WP_028405028.1]

7. UTP:alpha-D-glucose-1-phosphate uridylyltransferase, EC 2.7.7.9
   UTP + Glucose-1-phosphate -> PPi + UDP-glucose  (cytosol)
   Genes: galU [WP_077568357.1] or galU [WP_210094294.1]

8. UDP-glucose:NAD+ 6-oxidoreductase, EC 1.1.1.22
   H2O + 2 NAD + UDP-glucose <-> UDPglucuronate + 2 NADH + 3 H+  (cytosol)
   Genes: WP_210094282.1

9. D-Galacturonate aldose-ketose-isomerase, EC 5.3.1.12
   D-Galacturonate <-> D-Tagaturonate  (cytosol)
   Genes: uxaC [WP_007128957.1] or WP_210095135.1

10. D-Altronate:NAD+ 3-oxidoreductase, EC 1.1.1.58
   D-Altronate + NAD <-> NADH + H+ + D-Tagaturonate  (cytosol)
   Genes: WP_210095125.1

11. D-Galacturonate aldose-ketose-isomerase, EC 5.3.1.12
   galacturonate <-> D-Tagaturonate  (cytosol)
   Genes: uxaC [WP_007128957.1] or WP_210095135.1

12. 2,5-dioxopentanoate:NADP+ 5-oxidoreductase, EC 1.2.1.26, 1.2.1.3
   2,5-Dioxopentanoate + H2O + NADP -> NADPH + 2-Oxoglutarate + 2 H+  (cytosol)
   Genes: gucD [WP_210095044.1]

13. ATP:L-xylulose 1-phosphotransferase, EC 2.7.1.5
   L-Lyxulose + ATP -> L-Xylulose 1-phosphate + ADP + H+  (cytosol)
   Genes: WP_210095460.1 or WP_210095449.1

14. D-altronate hydro-lyase (2-dehydro-3-deoxy-D-gluconate-forming), EC 4.2.1.7
   D-Altronate -> H2O + 2-keto-3-deoxygluconate  (cytosol)
   Genes: WP_210095124.1

15. D-Mannonate:NAD+ 5-oxidoreductase, EC 1.1.1.57
   D-Mannonate + NAD <-> D-Fructuronate + NADH + H+  (cytosol)
   Genes: SJW72_RS30305 [WP_245255823.1]

16. D-glucuronate aldose-ketose-isomerase, EC 5.3.1.12
   Glucuronate <-> D-Fructuronate  (cytosol)
   Genes: uxaC [WP_007128957.1] or WP_210095135.1

17. L-Arabitol:NADP+ 1-oxidoreductase, EC 1.1.1.21
   L-Lyxitol + NADP <-> NADPH + H+ + L-Arabinose  (cytosol)
   Genes: SJW72_RS26400 [WP_007130554.1]

18. L-Arabinose aldose-ketose-isomerase, EC 5.3.1.4
   L-Arabinose <-> L-Ribulose  (cytosol)
   Genes: araA [WP_210095604.1]

19. ATP:L-ribulose 5-phosphotransferase, EC 2.7.1.16
   ATP + L-Ribulose -> ADP + H+ + L-ribulose-5-phosphate  (cytosol)
   Genes: SJW72_RS11325 [WP_007130250.1] or SJW72_RS20545 [WP_210095606.1]

20. D-mannonate hydro-lyase, EC 4.2.1.8
   D-Mannonate -> H2O + 2-keto-3-deoxygluconate  (cytosol)
   Genes: uxuA [WP_210094065.1]

21. L-lyxose aldose-ketose-isomerase, EC 5.3.1.-
   L-Lyxulose <-> L-Lyxose  (cytosol)
   Genes: WP_007128510.1

Genes: WP_210094282.1, xylB, araD, SJW72_RS11325, SJW72_RS20545, kduI, araA, xylA, galU, kduD, uxaC, WP_210095135.1, WP_210095125.1, gucD, WP_210095460.1, WP_210095449.1, WP_210095124.1, SJW72_RS30305, SJW72_RS26400, uxuA, WP_007128510.1